One subsystem of ecoli (jotech/gapseq), a genome-scale metabolic model of an organism or community that the file does not name: 41 reactions and 6 genes.

reaction | equation | compartment | EC | gene rule | PMID
Butanoate:CoA ligase (AMP-forming) | ATP + CoA + Butyrate -> PPi + H+ + AMP + Butyryl-CoA | cytosol | 6.2.1.2, 6.2.1.3 | NP_414579.4 or NP_416216.5 or NP_416319.1 | -
Palmitate:CoA ligase (AMP-forming) | ATP + CoA + Palmitate -> PPi + H+ + AMP + Palmitoyl-CoA | cytosol | 6.2.1.2, 6.2.1.3 | NP_414579.4 or NP_416216.5 or NP_416319.1 | -
acyl-CoA oxidase (hexadecanoyl-CoA), peroxisomal | O2 + Palmitoyl-CoA -> H2O2 + (2E)-Hexadecenoyl-CoA | cytosol | 1.3.3.6 | - | -
Ferulate:CoA ligase (AMP-forming) | ATP + CoA + Ferulate -> PPi + H+ + AMP + Feruloyl-CoA | cytosol | 6.2.1.34 | NP_416216.5 or NP_416319.1 | -
trans-Cinnamate:CoA ligase (AMP-forming) | ATP + CoA + (E)-Cinnamate -> PPi + H+ + AMP + Cinnamoyl-CoA | cytosol | 6.2.1.-, 6.2.1.12 | NP_414579.4 | -
(S)-Hydroxyoctanoyl-CoA:NAD+ oxidoreductase | NAD + (S)-Hydroxyoctanoyl-CoA <-> H+ + NADH + 3-Oxooctanoyl-CoA | cytosol | 1.1.1.35 | NP_415913.1 or NP_416843.1 or NP_418288.1 | -
FACOAL140(ISO) | ATP + CoA + fa1 -> PPi + AMP + fa1coa | cytosol | 6.2.1.2, 6.2.1.3 | NP_414579.4 or NP_416216.5 or NP_416319.1 | -
FACOAL150(anteiso) | ATP + CoA + fa4 -> PPi + AMP + fa4coa | cytosol | 6.2.1.2, 6.2.1.3 | NP_414579.4 or NP_416216.5 or NP_416319.1 | -
FACOAL150(ISO) | ATP + CoA + fa3 -> PPi + AMP + fa3coa | cytosol | 6.2.1.2, 6.2.1.3 | NP_414579.4 or NP_416216.5 or NP_416319.1 | -
FACOAL160(ISO) | ATP + CoA + fa6 -> PPi + AMP + fa6coa | cytosol | 6.2.1.2, 6.2.1.3 | NP_414579.4 or NP_416216.5 or NP_416319.1 | -
FACOAL170(anteiso) | ATP + CoA + fa12 -> PPi + AMP + fa12coa | cytosol | 6.2.1.2, 6.2.1.3 | NP_414579.4 or NP_416216.5 or NP_416319.1 | -
FACOAL170(ISO) | ATP + CoA + fa11 -> PPi + AMP + fa11coa | cytosol | 6.2.1.2, 6.2.1.3 | NP_414579.4 or NP_416216.5 or NP_416319.1 | -
acyl-coenzyme A ligase | ATP + CoA + Myristic acid -> PPi + H+ + AMP + Myristoyl-CoA | cytosol | 6.2.1.2, 6.2.1.3 | NP_414579.4 or NP_416216.5 or NP_416319.1 | -
acyl-CoA oxidase | O2 + Myristoyl-CoA -> H2O2 + (2E)-Tetradecenoyl-CoA | cytosol | 1.3.3.6 | - | -
fatty-acid-CoA ligase (decanoate transport via vectoral Co-A coupling) | ATP [cytosol] + CoA [cytosol] + H+ [extracellular space] + Decanoate [extracellular space] -> PPi [cytosol] + 2 H+ [cytosol] + AMP [cytosol] + Decanoyl-CoA [cytosol] | several | 6.2.1.2, 6.2.1.3 | NP_414579.4 or NP_416216.5 or NP_416319.1 | -
acyl-CoA oxidase (decanoyl-CoA), peroxisomal | O2 + Decanoyl-CoA -> H2O2 + (2E)-Decenoyl-CoA | cytosol | 1.3.3.6 | - | -
fatty-acid-CoA ligase (dodecanoate transport via vectoral Co-A coupling) | ATP [cytosol] + CoA [cytosol] + H+ [extracellular space] + ddca [extracellular space] -> PPi [cytosol] + 2 H+ [cytosol] + AMP [cytosol] + Lauroyl-CoA [cytosol] | several | 6.2.1.2, 6.2.1.3 | NP_414579.4 or NP_416216.5 or NP_416319.1 | -
acyl-CoA oxidase (dodecanoyl-CoA), peroxisomal | O2 + Lauroyl-CoA -> H2O2 + (2E)-Dodecenoyl-CoA | cytosol | 1.3.3.6 | - | -
fatty-acid-CoA ligase (tetradecanoate transport via vectoral Co-A coupling) | ATP [cytosol] + CoA [cytosol] + H+ [extracellular space] + Myristic acid [extracellular space] -> PPi [cytosol] + 2 H+ [cytosol] + AMP [cytosol] + Myristoyl-CoA [cytosol] | several | 6.2.1.2, 6.2.1.3 | NP_414579.4 or NP_416216.5 or NP_416319.1 | -
fatty-acid-CoA ligase (tetradecenoate transport via vectoral Co-A coupling) | ATP [cytosol] + CoA [cytosol] + H+ [extracellular space] + tetradecenoate [extracellular space] -> PPi [cytosol] + H+ [cytosol] + AMP [cytosol] + Tetradecenoyl-CoA [cytosol] | several | 6.2.1.2, 6.2.1.3 | NP_414579.4 or NP_416216.5 or NP_416319.1 | -
fatty-acid-CoA ligase (hexadecanoate transport via vectoral Co-A coupling) | ATP [cytosol] + CoA [cytosol] + H+ [extracellular space] + Palmitate [extracellular space] -> PPi [cytosol] + 2 H+ [cytosol] + AMP [cytosol] + Palmitoyl-CoA [cytosol] | several | 6.2.1.2, 6.2.1.3 | NP_414579.4 or NP_416216.5 or NP_416319.1 | -
fatty-acid-CoA ligase (hexadecenoate transport via vectoral Co-A coupling) | ATP [cytosol] + CoA [cytosol] + H+ [extracellular space] + hexadecenoate [extracellular space] -> PPi [cytosol] + H+ [cytosol] + AMP [cytosol] + Hexadecenoyl-CoA [cytosol] | several | 6.2.1.2, 6.2.1.3 | NP_414579.4 or NP_416216.5 or NP_416319.1 | -
fatty-acid-CoA ligase (octadecanoate transport via vectoral Co-A coupling) | ATP [cytosol] + CoA [cytosol] + H+ [extracellular space] + ocdca [extracellular space] -> PPi [cytosol] + 2 H+ [cytosol] + AMP [cytosol] + strcoa [cytosol] | several | 6.2.1.2, 6.2.1.3 | NP_414579.4 or NP_416216.5 or NP_416319.1 | -
acyl-CoA oxidase (octadecanoyl-CoA), peroxisomal | H+ + O2 + strcoa -> H2O2 + (2E)-Octadecenoyl-CoA | cytosol | 1.3.3.6 | - | -
fatty-acid-CoA ligase (octadecenoate transport via vectoral Co-A coupling) | ATP [cytosol] + CoA [cytosol] + H+ [extracellular space] + octadecenoate [extracellular space] -> PPi [cytosol] + H+ [cytosol] + AMP [cytosol] + Octadecenoyl-CoA [cytosol] | several | 6.2.1.2, 6.2.1.3 | NP_414579.4 or NP_416216.5 or NP_416319.1 | -
fatty-acid-CoA ligase (hexanoate transport via vectoral Co-A coupling) | ATP [cytosol] + CoA [cytosol] + H+ [extracellular space] + Hexanoate [extracellular space] -> PPi [cytosol] + 2 H+ [cytosol] + AMP [cytosol] + Hexanoyl-CoA [cytosol] | several | 6.2.1.2, 6.2.1.3 | NP_414579.4 or NP_416216.5 or NP_416319.1 | -
fatty-acid-CoA ligase (octanoate transport via vectoral Co-A coupling) | ATP [cytosol] + CoA [cytosol] + H+ [extracellular space] + octanoate [extracellular space] -> PPi [cytosol] + 2 H+ [cytosol] + AMP [cytosol] + Octanoyl-CoA [cytosol] | several | 6.2.1.2, 6.2.1.3 | NP_414579.4 or NP_416216.5 or NP_416319.1 | -
octanoyl-CoA ligase | ATP + CoA + octanoate -> PPi + H+ + AMP + Octanoyl-CoA | cytosol | 6.2.1.2, 6.2.1.3 | NP_414579.4 or NP_416216.5 or NP_416319.1 | -
fatty-acid--CoA ligase (octadecynoate) | ATP + CoA + octadecynoate -> PPi + AMP + Octadecynoyl-CoA | cytosol | 6.2.1.2, 6.2.1.3 | NP_414579.4 or NP_416216.5 or NP_416319.1 | -
acyl-coenzyme A ligase | ATP + CoA + ocdca -> PPi + H+ + AMP + strcoa | cytosol | 6.2.1.2, 6.2.1.3 | NP_414579.4 or NP_416216.5 or NP_416319.1 | -
acyl-coenzyme A ligase | ATP + CoA + ddca -> PPi + H+ + AMP + Lauroyl-CoA | cytosol | 6.2.1.2, 6.2.1.3 | NP_414579.4 or NP_416216.5 or NP_416319.1 | -
fatty-acid--CoA ligase (decanoate), peroxisomal | ATP + CoA + Decanoate -> PPi + H+ + AMP + Decanoyl-CoA | cytosol | 6.2.1.2, 6.2.1.3 | NP_414579.4 or NP_416216.5 or NP_416319.1 | -
fatty-acid--CoA ligase (Iso-C16:1) | ATP + CoA + Fatty acid (Iso-C16:1) <-> PPi + H+ + AMP + Iso-C16:1 CoA | cytosol | 6.2.1.2, 6.2.1.3 | NP_414579.4 or NP_416216.5 or NP_416319.1 | -
fatty-acid--CoA ligase (anteiso-C17:1) | ATP + CoA + Fatty acid (Anteiso-C17:1) <-> PPi + H+ + AMP + Anteiso-C17:1 CoA | cytosol | 6.2.1.2, 6.2.1.3 | NP_414579.4 or NP_416216.5 or NP_416319.1 | -
fatty-acid--CoA ligase (Iso-C17:1) | ATP + CoA + Fatty acid (Iso-C17:1) <-> PPi + H+ + AMP + Iso-C17:1 CoA | cytosol | 6.2.1.2, 6.2.1.3 | NP_414579.4 or NP_416216.5 or NP_416319.1 | -
fatty-acid--CoA ligase (Iso-C14:0) | ATP + CoA + fa1 -> PPi + AMP + Iso-C14:0 CoA | cytosol | 6.2.1.2, 6.2.1.3 | NP_414579.4 or NP_416216.5 or NP_416319.1 | -
fatty-acid--CoA ligase (anteiso-C15:0) | ATP + CoA + fa4 -> PPi + AMP + Anteiso-C15:0 CoA | cytosol | 6.2.1.2, 6.2.1.3 | NP_414579.4 or NP_416216.5 or NP_416319.1 | -
fatty-acid--CoA ligase (Iso-C15:0) | ATP + CoA + fa3 -> PPi + AMP + Iso-C15:0 CoA | cytosol | 6.2.1.2, 6.2.1.3 | NP_414579.4 or NP_416216.5 or NP_416319.1 | -
fatty-acid--CoA ligase (Iso-C16:0) | ATP + CoA + fa6 -> PPi + AMP + Iso-C16:0 CoA | cytosol | 6.2.1.2, 6.2.1.3 | NP_414579.4 or NP_416216.5 or NP_416319.1 | -
fatty-acid--CoA ligase (Iso-C17:0) | ATP + CoA + fa11 -> PPi + AMP + Iso-C17:0 CoA | cytosol | 6.2.1.2, 6.2.1.3 | NP_414579.4 or NP_416216.5 or NP_416319.1 | -
acyl coa transferase (c18:1(c9)) | ATP + CoA + Oleate -> PPi + H+ + AMP + cis-octadec-9-enoyl-coa | cytosol | 6.2.1.2, 6.2.1.3 | NP_414579.4 or NP_416216.5 or NP_416319.1 | -

Subsystem: 6-gingerol analog biosynthesis (engineered)